KBase model GCF_000763575.1: Pyrimidine metabolism
Organism: Thermoanaerobacter kivui
43 reactions and 31 genes.
The model file names no subsystems; reactions are grouped by the subsystem or pathway that their identifiers have in BiGG, VMH, KEGG or MetaCyc, so a group may be only a fragment of its pathway.

reaction | equation | compartment | EC | gene rule | PMID
rxn00364_c0: ATP:CMP phosphotransferase | ATP + CMP + H+ ⇌ ADP + CDP | cytosol | 2.7.4.14, 2.7.4.25 | TKV_RS06130 | -
rxn00409_c0: ATP:CDP phosphotransferase | ATP + CDP ⇌ ADP + CTP | cytosol | 2.7.4.6 | TKV_RS03535 | -
rxn05235_c0: 2'-Deoxyuridine 5'-triphosphate:oxydized-thioredoxin 2'-oxidoreductase | CTP + trdrd → H2O + dCTP + trdox | cytosol | 1.17.4.2 | TKV_RS08415 | -
rxn01673_c0: ATP:dCDP phosphotransferase | ATP + dCDP ⇌ ADP + dCTP | cytosol | 2.7.4.6 | TKV_RS03535 | -
rxn05289_c0: NADPH:oxidized-thioredoxin oxidoreductase | NADPH + H+ + trdox ⇌ NADP + trdrd | cytosol | 1.6.4.5, 1.8.1.9 | TKV_RS09460 | -
rxn05236_c0: 2'-Deoxyuridine 5'-triphosphate:oxydized-thioredoxin 2'-oxidoreductase | UTP + trdrd → H2O + dUTP + trdox | cytosol | 1.17.4.2 | TKV_RS08415 | -
rxn01678_c0: ATP:dUDP phosphotransferase | ATP + dUDP ⇌ ADP + dUTP | cytosol | 2.7.4.6 | TKV_RS03535 | -
rxn01519_c0: dUTP nucleotidohydrolase | H2O + dUTP → PPi + 2 H+ + dUMP | cytosol | 3.6.1.19, 3.6.1.23 | TKV_RS06300 | -
rxn01518_c0: ATP:deoxyuridine 5'-phosphotransferase | ATP + Deoxyuridine ⇌ ADP + H+ + dUMP | cytosol | 2.7.1.21 | TKV_RS00725 | -
rxn01521_c0: 2'-Deoxyuridine 5'-monophosphate phosphohydrolase | H2O + dUMP → Phosphate + Deoxyuridine | cytosol | 3.1.3.5 | TKV_RS01410 or TKV_RS06095 | -
rxn01799_c0: deoxyuridine:orthophosphate 2-deoxy-D-ribosyltransferase | Phosphate + Deoxyuridine ⇌ Uracil + deoxyribose-1-phosphate | cytosol | 2.4.2.1, 2.4.2.23, 2.4.2.3 | TKV_RS07880 or TKV_RS02180 | -
rxn00776_c0: uracil hydro-lyase (adding D-ribose 5-phosphate;pseudouridine-5'-phosphate-forming) | Uracil + ribose-5-phosphate → H2O + Pseudouridine 5'-phosphate | cytosol | 3.2.-.-, 4.2.1.70 | (TKV_RS09870 and TKV_RS06330) or (TKV_RS06060 and TKV_RS07030 and TKV_RS00310) | -
rxn00711_c0: UMP:diphosphate phospho-alpha-D-ribosyltransferase | Uracil + PRPP → PPi + H+ + UMP | cytosol | 2.4.2.9 | TKV_RS00765 and TKV_RS07020 | -
rxn00708_c0: Uridine 5'-monophosphate phosphohydrolase | H2O + UMP → Phosphate + Uridine | cytosol | 3.1.3.5 | TKV_RS01410 | -
rxn01366_c0: Uridine:phosphate alpha-D-ribosyltransferase | Phosphate + Uridine ⇌ Uracil + Ribose 1-phosphate | cytosol | 2.4.2.2, 2.4.2.3 | TKV_RS02180 | -
rxn01648_c0: Cytidine:orthophosphate alpha-D-ribosyltransferase | Phosphate + Cytidine ⇌ Cytosine + Ribose 1-phosphate | cytosol | 2.4.2.2 | TKV_RS02180 | -
rxn00713_c0: GTP:uridine 5'-phosphotransferase | GTP + Uridine ⇌ GDP + H+ + UMP | cytosol | 2.7.1.48 | TKV_RS08080 | -
rxn00709_c0: ATP:uridine 5'-phosphotransferase | ATP + Uridine ⇌ ADP + H+ + UMP | cytosol | 2.7.1.48 | TKV_RS08080 | -
rxn00715_c0: ITP:uridine 5'-phosphotransferase | ITP + Uridine ⇌ H+ + IDP + UMP | cytosol | 2.7.1.48 | TKV_RS08080 | -
rxn00707_c0: ITP:cytidine 5'-phosphotransferase | ITP + Cytidine ⇌ CMP + H+ + IDP | cytosol | 2.7.1.48 | TKV_RS06130 | -
rxn01368_c0: Cytidine aminohydrolase | H2O + H+ + Cytidine ⇌ NH3 + Uridine | cytosol | 3.5.4.5 | TKV_RS02170 | -
rxn01520_c0: 5,10-Methylenetetrahydrofolate:dUMP C-methyltransferase | 5-10-Methylenetetrahydrofolate + dUMP → dTMP + Dihydrofolate | cytosol | 2.1.1.45 | TKV_RS09700 | -
rxn01145_c0: Thymidylate 5'-phosphohydrolase | H2O + dTMP → Phosphate + Thymidine | cytosol | 3.1.3.35, 3.1.3.5 | TKV_RS01410 | -
rxn01143_c0: ATP:thymidine 5'-phosphotransferase | ATP + Thymidine ⇌ ADP + H+ + dTMP | cytosol | 2.7.1.21 | TKV_RS00725 | -
rxn01513_c0: ATP:dTMP phosphotransferase | ATP + H+ + dTMP ⇌ ADP + dTDP | cytosol | 2.7.4.12, 2.7.4.13, 2.7.4.9 | TKV_RS00480 | -
rxn01512_c0: ATP:dTDP phosphotransferase | ATP + dTDP ⇌ ADP + TTP | cytosol | 2.7.4.6 | TKV_RS03535 | -
rxn00410_c0: UTP:ammonia ligase(ADP-forming) | ATP + NH3 + UTP ⇌ ADP + Phosphate + CTP + 2 H+ | cytosol | 6.3.4.2 | TKV_RS11350 | -
rxn01219_c0: ATP:dCMP phosphotransferase | ATP + H+ + dCMP ⇌ ADP + dCDP | cytosol | 2.7.4.14, 2.7.4.25 | TKV_RS06130 | -
rxn01218_c0: 2'-Deoxycytidine 5'-monophosphate phosphohydrolase | H2O + dCMP → Phosphate + Deoxycytidine | cytosol | 3.1.3.-, 3.1.3.5 | TKV_RS01410 | -
rxn01800_c0: Deoxycytidine aminohydrolase | H2O + H+ + Deoxycytidine → NH3 + Deoxyuridine | cytosol | 3.5.4.14, 3.5.4.5 | TKV_RS02170 | -
rxn01217_c0: dCMP aminohydrolase | H2O + H+ + dCMP → NH3 + dUMP | cytosol | 3.5.4.12 | TKV_RS00770 | -
rxn01362_c0: Orotidine-5'-phosphate:diphosphate phospho-alpha-D-ribosyl-transferase | PRPP + Orotate → PPi + H+ + Orotidylic acid | cytosol | 2.4.2.10 | TKV_RS06990 | -
rxn00710_c0: orotidine-5'-phosphate carboxy-lyase (UMP-forming) | H+ + Orotidylic acid → CO2 + UMP | cytosol | 4.1.1.23 | TKV_RS07005 and TKV_RS11945 | -
rxn01465_c0: (S)-Dihydroorotate amidohydrolase | H2O + S-Dihydroorotate ⇌ H+ + N-Carbamoyl-L-aspartate | cytosol | 3.5.2.3 | TKV_RS07010 | -
rxn00363_c0: Cytidine-5'-monophosphate phosphohydrolase | H2O + CMP → Phosphate + Cytidine | cytosol | 3.1.3.5, 3.1.3.91 | TKV_RS01410 | -
rxn00369_c0: GTP:cytidine 5'-phosphotransferase | GTP + Cytidine ⇌ GDP + CMP + H+ | cytosol | 2.7.1.-, 2.7.1.48 | TKV_RS08080 | -
rxn00365_c0: ATP:cytidine 5'-phosphotransferase | ATP + Cytidine ⇌ ADP + CMP + H+ | cytosol | 2.7.1.-, 2.7.1.213, 2.7.1.48 | TKV_RS08080 | -
rxn00368_c0: UTP:cytidine 5'-phosphotransferase | UTP + Cytidine ⇌ UDP + CMP + H+ | cytosol | 2.7.1.48 | TKV_RS08080 | -
rxn00714_c0: P1,P4-bis(5'-uridyl)-tetraphosphate uridylohydrolase | H2O + UppppU → UTP + H+ + UMP | cytosol | 3.6.1.17 | TKV_RS04805 | -
rxn00412_c0: UTP:L-glutamine amido-ligase (ADP-forming) | H2O + ATP + L-Glutamine + UTP → ADP + Phosphate + L-Glutamate + CTP + 2 H+ | cytosol | 6.3.4.2 | TKV_RS11350 | -
rxn00117_c0: ATP:UDP phosphotransferase | ATP + UDP ⇌ ADP + UTP | cytosol | 2.7.4.6 | TKV_RS03535 | -
rxn00414_c0: hydrogen-carbonate:L-glutamine amido-ligase (ADP-forming, carbamate-phosphorylating) | H2O + 2 ATP + L-Glutamine + H2CO3 → 2 ADP + Phosphate + L-Glutamate + 2 H+ + Carbamoylphosphate | cytosol | 6.3.5.5 | TKV_RS10830 and TKV_RS10835 | -
rxn01018_c0: Carbamoyl-phosphate:L-aspartate carbamoyltransferase | L-Aspartate + Carbamoylphosphate → Phosphate + H+ + N-Carbamoyl-L-aspartate | cytosol | 2.1.3.2 | TKV_RS07015 | -

Genes: TKV_RS06130, TKV_RS03535, TKV_RS01410, TKV_RS08415, TKV_RS07005, TKV_RS11945, TKV_RS00770, TKV_RS06990, TKV_RS07010, TKV_RS08080, TKV_RS00725, TKV_RS09870, TKV_RS06330, TKV_RS06060, TKV_RS07030, TKV_RS00310, TKV_RS00765, TKV_RS07020, TKV_RS11350, TKV_RS07015, TKV_RS04805, TKV_RS10830, TKV_RS10835, TKV_RS02180, TKV_RS02170, TKV_RS06095, TKV_RS07880, TKV_RS06300, TKV_RS00480, TKV_RS09460, TKV_RS09700